One subsystem of filtered-Reactions.tbl (DriesClose/Validation-PaRMMoSaHN), a genome-scale metabolic model of an organism or community that the file does not name: 4 reactions and 6 genes.

- NADP + 1,2-Propanediol ⇌ H+ + NADPH + L-Lactaldehyde in the cytosol. Propane-1,2-diol:NADP+ oxidoreductase (EC 1.1.1.55), encoded by EABAIN_09850.
- NADP + (2S)-propane-1,2-diol ⇌ H+ + NADPH + L-Lactaldehyde in the cytosol. Propane-1,2-diol:NAD+ 1-oxidoreductase (EC 1.1.1.21, 1.1.1.139), encoded by EABAIN_01540 or EABAIN_01890 or EABAIN_06590 or EABAIN_09850 or EABAIN_10490.
- NADP + 1,2-Propanediol ⇌ H+ + NADPH + Lactaldehyde in the cytosol. Propane-1,2-diol:NAD+ 1-oxidoreductase (EC 1.1.1.21, 1.1.1.139), encoded by EABAIN_01540 or EABAIN_01890 or EABAIN_06590 or EABAIN_09850 or EABAIN_10490.
- NAD + CoA + Propanal ⇌ H+ + NADH + Propionyl-CoA in the cytosol. propanal:NAD+ oxidoreductase (CoA-acylating) (EC 1.2.1.87), encoded by EABAIN_11850.

Genes: EABAIN_09850, EABAIN_01540, EABAIN_01890, EABAIN_06590, EABAIN_10490, EABAIN_11850

Subsystem: 1,2-propanediol biosynthesis from lactate (engineered)